Pathway: Phenylalanine, tyrosine and tryptophan biosynthesis - Staphylococcus aureus subsp. aureus JH9 (MRSA/VISA)
KEGG pathway saj00400
Organism: Staphylococcus aureus subsp. aureus JH9 (MRSA/VISA) (Prokaryotes > Bacteria > Bacilli > Staphylococcus)
Projected from a reference pathway through KEGG orthologs, so not all of it need apply to this organism.
Class: Metabolism > Amino acid metabolism

Shikimate pathway, phosphoenolpyruvate + erythrose-4P => chorismate (module M00022, complete in this genome)
(1) Phosphoenolpyruvate + D-Erythrose 4-phosphate => 2-Dehydro-3-deoxy-D-arabino-heptonate 7-phosphate. Phosphoenolpyruvate + D-Erythrose 4-phosphate + H2O <=> 2-Dehydro-3-deoxy-D-arabino-heptonate 7-phosphate + Orthophosphate (R01826, EC 2.5.1.54). Catalysed by 3-deoxy-7-phosphoheptulonate synthase / chorismate mutase: SaurJH9_1792.
(2) 2-Dehydro-3-deoxy-D-arabino-heptonate 7-phosphate => 3-Dehydroquinate. 2-Dehydro-3-deoxy-D-arabino-heptonate 7-phosphate <=> 3-Dehydroquinate + Orthophosphate (R03083, EC 4.2.3.4). Catalysed by 3-dehydroquinate synthase: SaurJH9_1524.
(3) 3-Dehydroquinate <=> 3-Dehydroshikimate. 3-Dehydroquinate <=> 3-Dehydroshikimate + H2O (R03084, EC 4.2.1.10). Catalysed by 3-dehydroquinate dehydratase I: SaurJH9_0828.
(4) 3-Dehydroshikimate <=> Shikimate. Shikimate + NADP+ <=> 3-Dehydroshikimate + NADPH + H+ (R02413, EC 1.1.1.25). Catalysed by shikimate dehydrogenase: SaurJH9_1653.
(5) Shikimate => Shikimate 3-phosphate. ATP + Shikimate <=> ADP + Shikimate 3-phosphate (R02412, EC 2.7.1.71). Catalysed by shikimate kinase: SaurJH9_1596.
(6) Shikimate 3-phosphate <=> 5-O-(1-Carboxyvinyl)-3-phosphoshikimate. Phosphoenolpyruvate + Shikimate 3-phosphate <=> Orthophosphate + 5-O-(1-Carboxyvinyl)-3-phosphoshikimate (R03460, EC 2.5.1.19). Catalysed by 3-phosphoshikimate 1-carboxyvinyltransferase: SaurJH9_1523.
(7) 5-O-(1-Carboxyvinyl)-3-phosphoshikimate => Chorismate. 5-O-(1-Carboxyvinyl)-3-phosphoshikimate <=> Chorismate + Orthophosphate (R01714, EC 4.2.3.5). Catalysed by chorismate synthase: SaurJH9_1525.

Tryptophan biosynthesis, chorismate => tryptophan (module M00023, complete in this genome)
(1) Chorismate => Anthranilate. Chorismate + Ammonia <=> Anthranilate + Pyruvate + H2O (R00985, EC 4.1.3.27). Catalysed by anthranilate synthase component I: SaurJH9_1428; anthranilate synthase component II: SaurJH9_1429. Alternatively: Chorismate + L-Glutamine <=> Anthranilate + Pyruvate + L-Glutamate (R00986, EC 4.1.3.27). Catalysed by anthranilate synthase component I: SaurJH9_1428; anthranilate synthase component II: SaurJH9_1429.
(2) Anthranilate <=> N-(5-Phospho-D-ribosyl)anthranilate. N-(5-Phospho-D-ribosyl)anthranilate + Diphosphate <=> Anthranilate + 5-Phospho-alpha-D-ribose 1-diphosphate (R01073, EC 2.4.2.18). Catalysed by anthranilate phosphoribosyltransferase: SaurJH9_1430.
(3) N-(5-Phospho-D-ribosyl)anthranilate <=> 1-(2-Carboxyphenylamino)-1-deoxy-D-ribulose 5-phosphate (R03509, EC 5.3.1.24). Catalysed by phosphoribosylanthranilate isomerase: SaurJH9_1432.
(4) 1-(2-Carboxyphenylamino)-1-deoxy-D-ribulose 5-phosphate <=> Indoleglycerol phosphate. 1-(2-Carboxyphenylamino)-1-deoxy-D-ribulose 5-phosphate <=> Indoleglycerol phosphate + CO2 + H2O (R03508, EC 4.1.1.48). Catalysed by indole-3-glycerol phosphate synthase: SaurJH9_1431.
(5) Indoleglycerol phosphate <=> L-Tryptophan. L-Serine + Indoleglycerol phosphate <=> L-Tryptophan + D-Glyceraldehyde 3-phosphate + H2O (R02722, EC 4.2.1.20). Catalysed by tryptophan synthase alpha chain: SaurJH9_1434; tryptophan synthase beta chain: SaurJH9_1433.

Phenylalanine biosynthesis, chorismate => phenylpyruvate => phenylalanine (module M00024, partly present)
(1) Chorismate <=> Prephenate (R01715, EC 5.4.99.5). Catalysed by chorismate mutase: SaurJH9_1700; 3-deoxy-7-phosphoheptulonate synthase / chorismate mutase: SaurJH9_1792.
(2) Prephenate => Phenylpyruvate. Prephenate <=> Phenylpyruvate + H2O + CO2 (R01373, EC 4.2.1.51). Catalysed by prephenate dehydratase: SaurJH9_1971.
(3) Phenylpyruvate <=> L-Phenylalanine. L-Phenylalanine + 2-Oxoglutarate <=> Phenylpyruvate + L-Glutamate (R00694, EC 2.6.1.9). Catalysed by histidinol-phosphate aminotransferase: SaurJH9_0747, SaurJH9_2701.

Tyrosine biosynthesis, chorismate => HPP => tyrosine (module M00025, partly present)
(1) Chorismate <=> Prephenate. Reaction R01715 (SaurJH9_1700, SaurJH9_1792), as in step 1 of module M00024.
(2) Prephenate <=> 3-(4-Hydroxyphenyl)pyruvate. Prephenate + NAD+ <=> 3-(4-Hydroxyphenyl)pyruvate + CO2 + NADH + H+ (R01728, EC 1.3.1.12). Catalysed by prephenate dehydrogenase: SaurJH9_1426.
(3) 3-(4-Hydroxyphenyl)pyruvate <=> L-Tyrosine. L-Tyrosine + 2-Oxoglutarate <=> 3-(4-Hydroxyphenyl)pyruvate + L-Glutamate (R00734, EC 2.6.1.9). Catalysed by histidinol-phosphate aminotransferase: SaurJH9_0747, SaurJH9_2701.

Further reactions
- L-Arogenate => L-Phenylalanine. L-Arogenate <=> L-Phenylalanine + H2O + CO2 (R00691, EC 4.2.1.51). Catalysed by prephenate dehydratase: SaurJH9_1971.
- Indoleglycerol phosphate <=> Indole. Indoleglycerol phosphate <=> Indole + D-Glyceraldehyde 3-phosphate (R02340, EC 4.2.1.20). Catalysed by tryptophan synthase alpha chain: SaurJH9_1434; tryptophan synthase beta chain: SaurJH9_1433.
- Indole => L-Tryptophan. L-Serine + Indole <=> L-Tryptophan + H2O (R00674, EC 4.2.1.20). Catalysed by tryptophan synthase alpha chain: SaurJH9_1434; tryptophan synthase beta chain: SaurJH9_1433.

Compounds on the reference map, across all species
Phosphoenolpyruvate; L-Tryptophan; L-Phenylalanine; L-Tyrosine; Anthranilate; 5-Phospho-alpha-D-ribose 1-diphosphate; Phenylpyruvate; 3,4-Dihydroxybenzoate; Chorismate; Prephenate; D-Erythrose 4-phosphate; Quinate; D-Fructose 1,6-bisphosphate; L-Aspartate 4-semialdehyde; Indole; Shikimate; 3-Hydroxybenzoate; L-Arogenate; 3-Dehydroquinate; D-Fructose 1-phosphate; 3-(4-Hydroxyphenyl)pyruvate; 5-O-(1-Carboxyvinyl)-3-phosphoshikimate; 1-(2-Carboxyphenylamino)-1-deoxy-D-ribulose 5-phosphate; 3-Dehydroshikimate; Shikimate 3-phosphate; Indoleglycerol phosphate; N-(5-Phospho-D-ribosyl)anthranilate; 2-Dehydro-3-deoxy-D-arabino-heptonate 7-phosphate; 6-Deoxy-5-ketofructose 1-phosphate; 2-Amino-3,7-dideoxy-D-threo-hept-6-ulosonic acid; L-Homophenylalanine; 2-Oxo-4-phenylbutyric acid; 2-Benzylmalic acid; 3-Benzylmalic acid; (4R,5R)-4,5-Dihydroxycyclohexa-1(6),2-diene-1-carboxylate

Modules complete in this genome
- Shikimate pathway, phosphoenolpyruvate + erythrose-4P => chorismate (M00022)
- Tryptophan biosynthesis, chorismate => tryptophan (M00023)

Related pathways
- Glycolysis / Gluconeogenesis; Pentose phosphate pathway; Ubiquinone and other terpenoid-quinone biosynthesis; Tyrosine metabolism; Phenylalanine metabolism; Benzoate degradation; Tryptophan metabolism; Carbon fixation by Calvin cycle; Folate biosynthesis
